Cofactor and Prosthetic Group Biosynthesis in an organism or community that the file does not name
Subsystem of MegaModel for ASV00030;seqs=1023078;samples=1476 from 1 members (ModelSEED/MicrobiomeNotebooks), a genome-scale metabolic model of an organism or community that the file does not name. It holds 45 reactions and 36 genes.
The model file names no subsystems; reactions are grouped by the subsystem or pathway that their identifiers have in BiGG, VMH, KEGG or MetaCyc, so a group may be only a fragment of its pathway.

reaction | equation | compartment | EC | gene rule | PMID
acyl-carrier protein synthase | apoprotein + CoA => adenosine 3,5-bismonophosphate(4-) + acyl carrier protein + H+ | cytosol | 2.7.8.7 | g.239965.CDS.1110 | -
4-amino-4-deoxychorismate synthase | chorismate + L-glutamine => 4-amino-4-deoxychorismate + L-glutamate | cytosol | 2.6.1.85 | g.239965.CDS.364 or g.239965.CDS.1383 | -
dihydrofolate synthase | Dihydropteroate + ATP + L-glutamate => ADP + 7,8-Dihydrofolate + H+ + phosphate | cytosol | 6.3.2.12 | g.239965.CDS.252 and g.239965.CDS.252 | -
Dihydrofolate Reductase | 7,8-Dihydrofolate + H+ + NADPH <=> NADP+ + 5,6,7,8-Tetrahydrofolate | cytosol | 1.5.1.3 | g.239965.CDS.808 | -
Glutamyl-tRNA synthetase | tRNA (Glu) + ATP + L-glutamate => L-Glutamyl-tRNA(Glu) + AMP + Diphosphate | cytosol | 6.1.1.17 | g.239965.CDS.1344 | -
O-Phospho-4-hydroxy-L-threonine:2-oxoglutarate aminotransferase | 2-Oxo-3-hydroxy-4-phosphobutanoate + L-glutamate <=> 2-Oxoglutarate + O-Phospho-4-hydroxy-L-threonine | cytosol | 2.6.1.52 | g.239965.CDS.40 | -
4-Hydroxy-L-threonine synthase | O-Phospho-4-hydroxy-L-threonine + H2O => 4-Hydroxy-L-threonine + phosphate | cytosol | 4.2.3.1 | g.239965.CDS.228 | -
Pyridoxal 5-phosphate synthase | Glyceraldehyde 3-phosphate + L-glutamine + D-ribulose 5-phosphate(2-) <=> L-glutamate + 3 H2O + H+ + phosphate + Pyridoxal 5-phosphate | cytosol | 4.3.3.6 | - | -
Cobinamide adenyltransferase | Cobinamide + ATP + H+ <=> Adenosyl cobinamide + triphosphate(5-) | cytosol | 2.5.1.17 | - | -
Adenosyl cobinamide kinase | Adenosyl cobinamide + ATP => Adenosyl cobinamide phosphate + ADP + H+ | cytosol | 2.7.1.156 | g.239965.CDS.1296 | -
Adenosyl cobinamide phosphate guanyltransferase | Adenosyl cobinamide phosphate + GTP + H+ => Adenosine-GDP-cobinamide + Diphosphate | cytosol | 2.7.1.156 | - | -
Adenosylcobalamin 5-phosphate synthase | N1-(alpha-D-ribosyl)-5,6-dimethylbenzimidazole + Adenosine-GDP-cobinamide => Adenosylcobalamin + GMP + H+ | cytosol | 3.1.3.73 | - | -
Coproporphyrinogen Oxidase (O2 Required) | Coproporphyrinogen III + O2 + 2 H+ => Protoporphyrinogen IX + 2 CO2 + 2 H2O | cytosol | 1.3.3.3 | g.239965.CDS.521 | -
Dephospho Coenzyme A Kinase | Dephospho-CoA + ATP => ADP + CoA + H+ | cytosol | 2.7.1.24 | g.239965.CDS.791 | -
1-deoxy-D-xylulose 5-phosphate synthase | Glyceraldehyde 3-phosphate + H+ + Pyruvate => CO2 + 1-deoxy-D-xylulose 5-phosphate | cytosol | 4.1.3.37 | g.239965.CDS.246 | -
Erythrose 4-phosphate dehydrogenase | D-Erythrose 4-phosphate + H2O + NAD+ <=> 4-Phospho-D-erythronate + 2 H+ + NADH | cytosol | 1.2.1.72 | g.239965.CDS.788 | -
flavin reductase (NAD) | Riboflavin + H+ + NADH => Reduced riboflavin + NAD+ | cytosol | 1.5.1.36, 1.5.1.41 | g.239965.CDS.565 | -
GTP diphosphokinase | ATP + GTP => Guanosine 3-diphosphate 5-triphosphate + AMP + H+ | cytosol | 2.7.6.5 | g.239965.CDS.452 or g.239965.CDS.746 | -
hydroxyethylthiazole kinase | 4-Methyl-5-(2-hydroxyethyl)-thiazole + ATP => 4-Methyl-5-(2-phosphoethyl)-thiazole + ADP + H+ | cytosol | 2.7.1.50 | g.239965.CDS.312 | -
hydroxymethylpyrimidine kinase (ATP) | 4-Amino-5-hydroxymethyl-2-methylpyrimidine + ATP => 4-Amino-2-methyl-5-phosphomethylpyrimidine + ADP + H+ | cytosol | 2.7.1.49 | g.239965.CDS.656 | -
phosphomethylpyrimidine kinase | 4-Amino-2-methyl-5-phosphomethylpyrimidine + ATP => 2-Methyl-4-amino-5-hydroxymethylpyrimidine diphosphate + ADP | cytosol | 2.7.4.7 | g.239965.CDS.656 | -
2-C-methyl-D-erythritol 4-phosphate cytidylyltransferase | 2-C-methyl-D-erythritol 4-phosphate + CTP + H+ => 4-(cytidine 5-diphospho)-2-C-methyl-D-erythritol + Diphosphate | cytosol | 2.7.7.60 | g.239965.CDS.1316 | -
4-(cytidine 5-diphospho)-2-C-methyl-D-erythritol kinase | 4-(cytidine 5-diphospho)-2-C-methyl-D-erythritol + ATP => 2-phospho-4-(cytidine 5-diphospho)-2-C-methyl-D-erythritol + ADP + H+ | cytosol | 2.7.1.148 | g.239965.CDS.1186 | -
2-C-methyl-D-erythritol 2,4-cyclodiphosphate synthase | 2-phospho-4-(cytidine 5-diphospho)-2-C-methyl-D-erythritol => 2-C-methyl-D-erythritol 2,4-cyclodiphosphate + CMP | cytosol | 4.6.1.12 | g.239965.CDS.436 | -
2C-methyl-D-erythritol 2,4 cyclodiphosphate dehydratase | 2-C-methyl-D-erythritol 2,4-cyclodiphosphate + NADH => 1-hydroxy-2-methyl-2-(E)-butenyl 4-diphosphate + H2O + NAD+ | cytosol | 1.17.7.1 | g.239965.CDS.95 | -
1-hydroxy-2-methyl-2-(E)-butenyl 4-diphosphate reductase (dmpp) | 1-hydroxy-2-methyl-2-(E)-butenyl 4-diphosphate + H+ + NADH => Dimethylallyl diphosphate + H2O + NAD+ | cytosol | 1.17.1.2 | g.239965.CDS.409 | -
Dimethylallyltranstransferase | Dimethylallyl diphosphate + Isopentenyl diphosphate => Geranyl diphosphate + Diphosphate | cytosol | 2.5.1.1 | g.239965.CDS.10 and g.239965.CDS.10 and unknown gene and g.239965.CDS.10 | -
Geranyltranstransferase | Geranyl diphosphate + Isopentenyl diphosphate => Farnesyl diphosphate + Diphosphate | cytosol | 2.5.1.10 | (g.239965.CDS.10 and unknown gene and g.239965.CDS.10 and g.239965.CDS.10) or g.239965.CDS.10 | -
Undecaprenyl diphosphate synthase | Farnesyl diphosphate + 8 Isopentenyl diphosphate => 8 Diphosphate + Undecaprenyl diphosphate | cytosol | 2.5.1.31 | g.239965.CDS.448 | -
1-hydroxy-2-methyl-2-(E)-butenyl 4-diphosphate reductase (ipdp) | 1-hydroxy-2-methyl-2-(E)-butenyl 4-diphosphate + H+ + NADH => H2O + Isopentenyl diphosphate + NAD+ | cytosol | 1.17.1.2 | g.239965.CDS.409 | -
3-methyl-2-oxobutanoate hydroxymethyltransferase | 3-methyl-2-oxobutanoate + H2O + 5,10-Methylenetetrahydrofolate => 2-Dehydropantoate + 5,6,7,8-Tetrahydrofolate | cytosol | 2.1.2.11 | g.239965.CDS.37 | -
NAD Kinase | ATP + NAD+ => ADP + H+ + NADP+ | cytosol | 2.7.1.23 | g.239965.CDS.247 | -
NAD synthase (nh3) | Deamino-NAD+ + ATP + Ammonium => AMP + H+ + NAD+ + Diphosphate | cytosol | 6.3.1.5, 6.3.5.1 | g.239965.CDS.443 | -
nicotinamide-nucleotide adenylyltransferase | NMN + ATP + H+ => NAD+ + Diphosphate | cytosol | 2.7.7.1, 2.7.7.18 | g.239965.CDS.522 | -
nicotinamidase | Nicotinamide + H2O => Nicotinate + Ammonium | cytosol | 3.5.1.19 | g.239965.CDS.356 | -
Nicotinate-Nucleotide Diphosphorylase (Carboxylating) | quinolinate(2-) + 2 H+ + 5-Phospho-alpha-D-ribose 1-diphosphate => CO2 + Nicotinate D-ribonucleotide + Diphosphate | cytosol | 2.4.2.19 | g.239965.CDS.106 | -
Nicotinate-nucleotide dimethylbenzimidazole phosphoribosyltransferase | 5,6-Dimethylbenzimidazole + Nicotinate D-ribonucleotide => N1-(5-Phospho-alpha-D-ribosyl)-5,6-dimethylbenzimidazole + H+ + Nicotinate | cytosol | 2.4.2.21 | - | -
alpha-ribazole 5-phosphate phosphatase | N1-(5-Phospho-alpha-D-ribosyl)-5,6-dimethylbenzimidazole + H2O => phosphate + N1-(alpha-D-ribosyl)-5,6-dimethylbenzimidazole | cytosol | 3.1.3.- | - | -
Pantothenate Kinase | (R)-Pantothenate + ATP => D-4-Phosphopantothenate + ADP + H+ | cytosol | 2.7.1.33 | g.239965.CDS.415 | -
Phosphopantothenoylcysteine Decarboxylase | N-((R)-4-Phosphopantothenoyl)-L-cysteine + H+ => Pantetheine 4-phosphate + CO2 | cytosol | 4.1.1.36 | - | -
Pyridoxamine Kinase | Pyridoxamine + ATP => Pyridoxamine 5-phosphate + ADP + H+ | cytosol | 2.7.1.35 | g.239965.CDS.809 or g.239965.CDS.885 or g.239965.CDS.1535 | -
Pyridoxal Kinase | Pyridoxal + ATP => ADP + H+ + Pyridoxal 5-phosphate | cytosol | 2.7.1.35 | g.239965.CDS.809 or g.239965.CDS.1535 or g.239965.CDS.885 | -
Pyridoxine Kinase | Pyridoxine + ATP => Pyridoxine 5-phosphate + ADP + H+ | cytosol | 2.7.1.35 | g.239965.CDS.809 or g.239965.CDS.1535 or g.239965.CDS.885 | -
Riboflavin Kinase | ATP + Riboflavin => ADP + FMN + H+ | cytosol | 2.7.1.26 | g.239965.CDS.535 and g.239965.CDS.535 | -
FMN Adenylyltransferase | FMN + ATP + H+ => FAD + Diphosphate | cytosol | 2.7.7.2 | g.239965.CDS.535 and g.239965.CDS.535 | -

Genes: g.239965.CDS.228, g.239965.CDS.1110, g.239965.CDS.364, g.239965.CDS.1383, g.239965.CDS.1296, g.239965.CDS.1186, g.239965.CDS.521, g.239965.CDS.808, g.239965.CDS.252, g.239965.CDS.10, g.239965.CDS.409, g.239965.CDS.791, g.239965.CDS.246, g.239965.CDS.788, g.239965.CDS.565, g.239965.CDS.535, g.239965.CDS.1344, g.239965.CDS.452, g.239965.CDS.746, g.239965.CDS.312, g.239965.CDS.656, g.239965.CDS.95, g.239965.CDS.436, g.239965.CDS.1316, g.239965.CDS.37, g.239965.CDS.247, g.239965.CDS.443, g.239965.CDS.522, g.239965.CDS.356, g.239965.CDS.106, g.239965.CDS.40, g.239965.CDS.415, g.239965.CDS.809, g.239965.CDS.885, g.239965.CDS.1535, g.239965.CDS.448